One subsystem of Oscillatoria-nigro-viridis (paromita98/RECONSTRUCTION-OF-GENOME-SCALE-METABOLIC-MODEL), a genome-scale metabolic model of an organism or community that the file does not name: 3 reactions and 1 gene.

1. Propane-1,2-diol:NADP+ oxidoreductase, EC 1.1.1.55
   NADP + 1,2-Propanediol <-> H+ + NADPH + L-Lactaldehyde  (cytosol)
   Genes: NC_019729_1_1984143_1985183

2. Propane-1,2-diol:NAD+ 1-oxidoreductase, EC 1.1.1.55
   NADP + (2S)-propane-1,2-diol <-> H+ + NADPH + L-Lactaldehyde  (cytosol)
   Genes: NC_019729_1_1984143_1985183

3. Propane-1,2-diol:NAD+ 1-oxidoreductase, EC 1.1.1.55
   NADP + 1,2-Propanediol <-> H+ + NADPH + Lactaldehyde  (cytosol)
   Genes: NC_019729_1_1984143_1985183

Subsystem: 1,2-propanediol biosynthesis from lactate (engineered)